A KEGG organism pathway
Organism: Taylorella asinigenitalis 14/45 (Prokaryotes > Bacteria > Betaproteobacteria > Taylorella)
The steps and any description are KEGG's general ones. This genome's genes are matched to them by orthology.

[Reaction sequence 1 (genes listed for only part of it)]
(1) UDP-N-acetyl-alpha-D-glucosamine => UDP-N-acetyl-2-amino-2-deoxy-D-glucuronate. UDP-N-acetyl-alpha-D-glucosamine + 2 NAD+ + H2O <=> UDP-N-acetyl-2-amino-2-deoxy-D-glucuronate + 2 NADH + 2 H+ (R00421, EC 1.1.1.136). Catalysed by UDP-N-acetyl-D-glucosamine/UDP-N-acetyl-D-galactosamine dehydrogenase: wbpO (KUM_1284).
(2) UDP-N-acetyl-2-amino-2-deoxy-D-glucuronate <=> UDP-N-acetyl-D-galactosaminuronic acid. Reaction R08706. No gene is listed for this step.
(3) From the substrate of step 1: UDP-N-acetyl-alpha-D-glucosamine => UDP-N-acetyl-D-galactosamine. Reaction R00418. No gene is listed for this step.
(4) UDP-N-acetyl-D-galactosamine => UDP-N-acetyl-D-galactosaminuronic acid. UDP-N-acetyl-D-galactosamine + 2 NAD+ + H2O <=> UDP-N-acetyl-D-galactosaminuronic acid + 2 NADH + 2 H+ (R06894, EC 1.1.1.-). Catalysed by UDP-N-acetyl-D-glucosamine/UDP-N-acetyl-D-galactosamine dehydrogenase: wbpO.

[Further reactions]
  dTDP-glucose => dTDP-4-oxo-6-deoxy-D-glucose. dTDP-glucose <=> dTDP-4-oxo-6-deoxy-D-glucose + H2O (R06513, EC 4.2.1.46). Catalysed by dTDP-glucose 4,6-dehydratase: rfbB (KUM_0969).
  CDP-4-dehydro-6-deoxy-D-glucose => CDP-4-dehydro-3,6-dideoxy-D-glucose. CDP-4-dehydro-3,6-dideoxy-D-glucose + NAD+ + H2O <=> CDP-4-dehydro-6-deoxy-D-glucose + NADH + H+ (R03391, EC 1.17.1.1). Catalysed by CDP-4-dehydro-6-deoxyglucose reductase, E3: ascD (KUM_0886).
  CDP-4-dehydro-6-deoxy-D-glucose => CDP-4-dehydro-3,6-dideoxy-D-glucose. CDP-4-dehydro-3,6-dideoxy-D-glucose + NADP+ + H2O <=> CDP-4-dehydro-6-deoxy-D-glucose + NADPH + H+ (R03392, EC 1.17.1.1). Catalysed by CDP-4-dehydro-6-deoxyglucose reductase, E3: ascD.
  dTDP-4-dehydro-beta-L-rhamnose => dTDP-L-rhamnose. dTDP-L-rhamnose + NADP+ <=> dTDP-4-dehydro-beta-L-rhamnose + NADPH + H+ (R02777, EC 1.1.1.133). Catalysed by dTDP-4-dehydrorhamnose reductase: rmlD (KUM_1207).
  D-Glucose 1-phosphate <=> UDP-glucose. UTP + D-Glucose 1-phosphate <=> Diphosphate + UDP-glucose (R00289, EC 2.7.7.9). Catalysed by UTP--glucose-1-phosphate uridylyltransferase: gtaB (KUM_0657).
  N-Acetyl-alpha-D-glucosamine 1-phosphate => UDP-N-acetyl-alpha-D-glucosamine. UTP + N-Acetyl-alpha-D-glucosamine 1-phosphate <=> Diphosphate + UDP-N-acetyl-alpha-D-glucosamine (R00416, EC 2.7.7.23). Catalysed by bifunctional UDP-N-acetylglucosamine pyrophosphorylase / glucosamine-1-phosphate N-acetyltransferase: glmU (KUM_1275).

This pathway is O-Antigen nucleotide sugar biosynthesis - Taylorella asinigenitalis 14/45.
KEGG pathway tat00541
Class: Metabolism > Glycan biosynthesis and metabolism

[Modules complete in this genome]
  CMP-KDO biosynthesis, ribulose-5P => CMP-KDO (M00063)
